Pathway: Carbon metabolism - Caulobacter sp. ErkDOM-YI
KEGG pathway caue01200
Organism: Caulobacter sp. ErkDOM-YI (Prokaryotes > Bacteria > Alphaproteobacteria > Caulobacter)
Projected from a reference pathway through KEGG orthologs, so not all of it need apply to this organism.
Only part of this genome's gene assignments is listed here.
Class: Pathway map

Carbon metabolism is the most basic aspect of life. This map presents an overall view of central carbon metabolism, where the number of carbons is shown for each compound denoted by a circle, excluding a cofactor (CoA, CoM, THF, or THMPT) that is replaced by an asterisk. The map contains carbon utilization pathways of glycolysis (map00010), pentose phosphate pathway (map00030), and citrate cycle (map00020), and six known carbon fixation pathways (map00710 and map00720) as well as some pathways of methane metabolism (map00680). The six carbon fixation pathways are: (1) reductive pentose phosphate cycle (Calvin cycle) in plants and cyanobacteria that perform oxygenic photosynthesis, (2) reductive citrate cycle in photosynthetic green sulfur bacteria and some chemolithoautotrophs, (3) 3-hydroxypropionate bi-cycle in photosynthetic green nonsulfur bacteria, two variants of 4-hydroxybutyrate pathways in Crenarchaeota called (4) hydroxypropionate-hydroxybutyrate cycle and (5) dicarboxylate-hydroxybutyrate cycle, and (6) reductive acetyl-CoA pathway in methanogenic bacteria.

## Glycine cleavage system (module M00621, partly present)
(1) Glycine + Lipoylprotein => [Protein]-S8-aminomethyldihydrolipoyllysine + CO2. Reaction R03425.
(2) [Protein]-S8-aminomethyldihydrolipoyllysine + Tetrahydrofolate <=> Dihydrolipoylprotein + 5,10-Methylenetetrahydrofolate + Ammonia (R04125, EC 2.1.2.10). Catalysed by glycine cleavage system T protein (aminomethyltransferase): gcvT (ACN2C6_15595).
(3) Dihydrolipoylprotein => Lipoylprotein. Dihydrolipoylprotein + NAD+ <=> Lipoylprotein + NADH + H+ (R03815, EC 1.8.1.4). Catalysed by dihydrolipoyl dehydrogenase: lpdA (ACN2C6_07580), lpdA (ACN2C6_15430).
(4) From the substrate of step 2: Glycine + Tetrahydrofolate => Ammonia + 5,10-Methylenetetrahydrofolate. Glycine + Tetrahydrofolate + NAD+ <=> 5,10-Methylenetetrahydrofolate + Ammonia + CO2 + NADH + H+ (R01221, EC 1.4.1.27). Catalysed by dihydrolipoyl dehydrogenase: lpdA; glycine cleavage system T protein (aminomethyltransferase): gcvT.

## Entner-Doudoroff pathway, glucose-6P => glyceraldehyde-3P + pyruvate (module M00008, partly present)
(1) beta-D-Glucose 6-phosphate => D-Glucono-1,5-lactone 6-phosphate. beta-D-Glucose 6-phosphate + NADP+ <=> D-Glucono-1,5-lactone 6-phosphate + NADPH + H+ (R02736, EC 1.1.1.363, 1.1.1.49). Catalysed by glucose-6-phosphate 1-dehydrogenase: zwf (ACN2C6_05315).
(2) D-Glucono-1,5-lactone 6-phosphate => 6-Phospho-D-gluconate. Reaction R02035.
(3) 6-Phospho-D-gluconate => 2-Dehydro-3-deoxy-6-phospho-D-gluconate. 6-Phospho-D-gluconate <=> 2-Dehydro-3-deoxy-6-phospho-D-gluconate + H2O (R02036, EC 4.2.1.12). Catalysed by phosphogluconate dehydratase: edd (ACN2C6_05325).
(4) 2-Dehydro-3-deoxy-6-phospho-D-gluconate <=> D-Glyceraldehyde 3-phosphate + Pyruvate. Reaction R05605.

## C4-dicarboxylic acid cycle, NADP - malic enzyme type (module M00172, partly present)
(1) Phosphoenolpyruvate => Oxaloacetate. Orthophosphate + Oxaloacetate <=> H2O + Phosphoenolpyruvate + CO2 (R00345, EC 4.1.1.31). Catalysed by phosphoenolpyruvate carboxylase: ppc (ACN2C6_09700).
(2) Oxaloacetate <=> (S)-Malate. Reaction R00343.
(3) (S)-Malate <=> Pyruvate + CO2. Reaction R00216.
(4) Pyruvate => Phosphoenolpyruvate. ATP + Pyruvate + Orthophosphate <=> AMP + Phosphoenolpyruvate + Diphosphate (R00206, EC 2.7.9.1). Catalysed by pyruvate, orthophosphate dikinase: ppdK (ACN2C6_08205).

## Further reactions
- Acetyl-CoA => Malonyl-CoA. ATP + Acetyl-CoA + HCO3- <=> ADP + Orthophosphate + Malonyl-CoA (R00742, EC 6.4.1.2). Catalysed by acetyl-CoA carboxylase, biotin carboxylase subunit: accC (ACN2C6_08440); acetyl-CoA carboxylase carboxyl transferase subunit beta: ACN2C6_18935.
- Fumarate <=> (S)-Malate. (S)-Malate <=> Fumarate + H2O (R01082, EC 4.2.1.2). Catalysed by fumarate hydratase, class II: fumC (ACN2C6_05000).
- L-erythro-3-Methylmalyl-CoA <=> 2-Methylfumaryl-CoA. L-erythro-3-Methylmalyl-CoA <=> 2-Methylfumaryl-CoA + H2O (R05076, EC 4.2.1.148). Catalysed by 2-methylfumaryl-CoA hydratase: ACN2C6_17860.
- Succinate <=> Succinyl-CoA. ATP + Succinate + CoA <=> ADP + Orthophosphate + Succinyl-CoA (R00405, EC 6.2.1.5). Catalysed by succinyl-CoA synthetase alpha subunit: sucD (ACN2C6_15465); succinyl-CoA synthetase beta subunit: sucC (ACN2C6_15470).
- 3-Phospho-D-glyceroyl phosphate <=> D-Glyceraldehyde 3-phosphate. D-Glyceraldehyde 3-phosphate + Orthophosphate + NAD+ <=> 3-Phospho-D-glyceroyl phosphate + NADH + H+ (R01061, EC 1.2.1.12). Catalysed by glyceraldehyde 3-phosphate dehydrogenase (phosphorylating): gap (ACN2C6_17145).
- D-Ribose 5-phosphate <=> D-Ribulose 5-phosphate (R01056, EC 5.3.1.6). Catalysed by ribose 5-phosphate isomerase A: rpiA (ACN2C6_10745).
- 3-Phospho-D-glycerate <=> 2-Phospho-D-glycerate. 2-Phospho-D-glycerate <=> 3-Phospho-D-glycerate (R01518, EC 5.4.2.11). Catalysed by 2,3-bisphosphoglycerate-dependent phosphoglycerate mutase: gpmA (ACN2C6_05965).
- Phosphoenolpyruvate => Pyruvate. ATP + Pyruvate <=> ADP + Phosphoenolpyruvate (R00200, EC 2.7.1.40). Catalysed by pyruvate kinase: pyk (ACN2C6_05345).
- beta-D-Glucose 6-phosphate => D-Glucono-1,5-lactone 6-phosphate. beta-D-Glucose 6-phosphate + NAD+ <=> D-Glucono-1,5-lactone 6-phosphate + NADH + H+ (R10907, EC 1.1.1.363). Catalysed by glucose-6-phosphate 1-dehydrogenase: zwf.
- Acetate => Acetyl-CoA. ATP + Acetate + CoA <=> AMP + Diphosphate + Acetyl-CoA (R00235, EC 6.2.1.1). Catalysed by acetyl-CoA synthetase: acs (ACN2C6_16785).
- O-Phospho-L-serine => L-Serine. O-Phospho-L-serine + H2O <=> L-Serine + Orthophosphate (R00582, EC 3.1.3.3). Catalysed by phosphoserine phosphatase: serB (ACN2C6_05070).
- L-Serine => O-Acetyl-L-serine. L-Serine + Acetyl-CoA <=> O-Acetyl-L-serine + CoA (R00586, EC 2.3.1.30). Catalysed by serine O-acetyltransferase: cysE (ACN2C6_12345).
- Pyruvate => Acetyl-CoA. Pyruvate + CoA + NAD+ <=> Acetyl-CoA + CO2 + NADH + H+ (R00209, EC 1.2.1.104). Catalysed by dihydrolipoyl dehydrogenase: lpdA.
- 2-Oxoglutarate => Succinyl-CoA. 2-Oxoglutarate + CoA + NAD+ <=> Succinyl-CoA + CO2 + NADH + H+ (R08549, EC 1.2.1.105). Catalysed by dihydrolipoyl dehydrogenase: lpdA; 2-oxoglutarate dehydrogenase E2 component (dihydrolipoamide succinyltransferase): odhB (ACN2C6_15455).

## Modules complete in this genome
- Pentose phosphate pathway, non-oxidative phase, fructose-6P => ribose-5P (M00007)
